# Mismatch repair - Mycoplasmoides gallisepticum NY01_2001.047-5-1P
KEGG pathway mgt03430
Organism: Mycoplasmoides gallisepticum NY01_2001.047-5-1P (Prokaryotes > Bacteria > Mycoplasmatota > Mycoplasmoides)
Genes are placed on KEGG's reference pathway by orthology. The organism may not use every step.
Class: Genetic Information Processing > Replication and repair

[Genes]
  lig (HFMG01NYA_5396): DNA ligase [K01972; EC 6.5.1.2]
  dnaE (HFMG01NYA_1975): DNA polymerase III alpha subunit [K02337; EC 2.7.7.7]
  dnaN (HFMG01NYA_5632): DNA polymerase III beta subunit DnaN [K02338; EC 2.7.7.7]
  HFMG01NYA_4406: putative DNA polymerase III delta subunit [K02340; EC 2.7.7.7]
  holB (HFMG01NYA_5571): DNA polymerase III subunit delta' [K02341; EC 2.7.7.7]
  dnaX (HFMG01NYA_4744): DNA polymerase III subunits gamma and tau [K02343; EC 2.7.7.7]
  ssb (HFMG01NYA_4831): Single-stranded DNA-binding protein [K03111]
  uvrD (HFMG01NYA_2907): DNA helicase II [K03657; EC 5.6.2.4]
  polC (HFMG01NYA_0674): DNA polymerase III alpha subunit polC/Gram positive-type [K03763; EC 2.7.7.7]
